Cholesterol metabolism in Homo sapiens
Subsystem of RECON1_biomass (MarindeMasLab/22123-computational-precision-medicine-course), a genome-scale metabolic model of Homo sapiens. It holds 34 reactions and 20 genes.
The model file names no subsystems; reactions are grouped by the subsystem or pathway that their identifiers have in BiGG, VMH, KEGG or MetaCyc, so a group may be only a fragment of its pathway.

1. Acetyl-CoA C-acetyltransferase, EC 2.3.1.9
   2 Acetyl-CoA -> Acetoacetyl-CoA + CoA  (cytosol)
   Genes: ACAT2

2. Hydroxymethylglutaryl CoA synthase, EC 2.3.3.10
   Acetoacetyl-CoA + Acetyl-CoA + H2O -> CoA + H+ + Hydroxymethylglutaryl CoA  (cytosol)
   Genes: HMGCS1 or HMGCS1

3. Dimethylallyltranstransferase, EC 2.5.1.1
   Dimethylallyl diphosphate + Isopentenyl diphosphate -> Geranyl diphosphate + Diphosphate  (peroxisome/glyoxysome)
   Genes: FDPS

4. Geranyltranstransferase, EC 2.5.1.10
   Geranyl diphosphate + Isopentenyl diphosphate -> Farnesyl diphosphate + Diphosphate  (peroxisome/glyoxysome)
   Genes: FDPS

5. C-4 sterol methyl oxidase (4,4-dimethylzymosterol)
   4 4 dimethylzymosterol + 3 H+ + 3 NADPH + 3 O2 -> 4 Methylzymosterol intermediate 1 + 4 H2O + 3 NADP+  (endoplasmic reticulum)
   Genes: MSMO1

6. C-3 sterol dehydrogenase (4-methylzymosterol)
   4 Methylzymosterol intermediate 1 + NADP+ -> 4 Methylzymosterol intermediate 2 + CO2 + H+ + NADPH  (endoplasmic reticulum)
   Genes: NSDHL

7. C-4 methyl sterol oxidase
   4 Methylzymosterol intermediate 2 + NADP+ + O2 -> CO2 + H+ + NADPH + Zymosterol intermediate 2  (endoplasmic reticulum)
   Genes: NSDHL

8. C-3 sterol keto reductase (zymosterol)
   H+ + NADPH + Zymosterol intermediate 2 -> NADP+ + Zymosterol  (endoplasmic reticulum)
   Genes: HSD17B4

9. 24-dehydrocholesterol reductase [Precursor]
   FADH2 + Zymosterol -> FAD + 5alpha-cholest-8-en-3beta-ol  (endoplasmic reticulum)
   Genes: DHCR24

10. 3-beta-hydroxysteroid-delta(8),delta(7)-isomerase, EC 5.3.3.5
   5alpha-cholest-8-en-3beta-ol -> 5alpha-Cholest-7-en-3beta-ol  (endoplasmic reticulum)
   Genes: EBP

11. Lathosterol oxidase, EC 1.14.21.6
   H+ + 5alpha-Cholest-7-en-3beta-ol + NADPH + O2 -> Cholesta-5,7-dien-3beta-ol + 2 H2O + NADP+  (endoplasmic reticulum)
   Genes: SC5D

12. 7-dehydrocholesterol reductase, EC 1.3.1.21
   Cholesta-5,7-dien-3beta-ol + H+ + NADPH -> Chsterol c + NADP+  (endoplasmic reticulum)
   Genes: DHCR7

13. Sterol O-acyltransferase (acyl-Coenzyme A: cholesterol acyltransferase) 1
   R group 1 Coenzyme A homo sapiens + Chsterol c -> CoA + Cholesterol ester  (endoplasmic reticulum)
   Genes: SOAT1

14. Sterol O-acyltransferase (acyl-Coenzyme A: cholesterol acyltransferase) 1
   R group 2 Coenzyme A homo sapiens + Chsterol c -> CoA + Cholesterol ester  (endoplasmic reticulum)
   Genes: SOAT1

15. 3-beta-hydroxysteroid-delta(8),delta(7)-isomerase, EC 5.3.3.5
   Zymosterol -> 5alpha-Cholesta-7,24-dien-3beta-ol  (endoplasmic reticulum)
   Genes: EBP

16. 24-dehydrocholesterol reductase [Precursor]
   5alpha-Cholesta-7,24-dien-3beta-ol + FADH2 -> FAD + 5alpha-Cholest-7-en-3beta-ol  (endoplasmic reticulum)
   Genes: DHCR24

17. Lathosterol oxidase
   5alpha-Cholesta-7,24-dien-3beta-ol + H+ + NADPH + O2 -> 7-Dehydrodesmosterol + 2 H2O + NADP+  (endoplasmic reticulum)
   Genes: SC5D

18. 7-dehydrocholesterol reductase, EC 1.3.1.21
   7-Dehydrodesmosterol + H+ + NADPH -> Desmosterol; 3beta-cholesta-5,24-dien-3-ol + NADP+  (endoplasmic reticulum)
   Genes: DHCR7

19. 24-dehydrocholesterol reductase [Precursor]
   Desmosterol; 3beta-cholesta-5,24-dien-3-ol + FADH2 -> Chsterol c + FAD  (endoplasmic reticulum)
   Genes: DHCR24

20. C-4 methyl sterol oxidase
   4 Methylzymosterol intermediate 2 + NAD+ + O2 -> CO2 + H+ + NADH + Zymosterol intermediate 2  (endoplasmic reticulum)
   Genes: MSMO1 or NSDHL

21. C-3 sterol dehydrogenase (4-methylzymosterol), EC 5.3.3.1
   4 Methylzymosterol intermediate 1 + NAD+ -> 4 Methylzymosterol intermediate 2 + CO2 + H+ + NADH  (endoplasmic reticulum)
   Genes: NSDHL

22. Farnesyltranstransferase, EC 2.5.1.29
   Farnesyl diphosphate + Isopentenyl diphosphate -> Geranylgeranyl diphosphate + Diphosphate  (cytosol)
   Genes: GGPS1

23. Hydroxymethylglutaryl CoA reductase (ir), EC 1.1.1.34
   2 H+ + Hydroxymethylglutaryl CoA + 2 NADPH -> CoA + R Mevalonate + 2 NADP+  (endoplasmic reticulum)
   Genes: HMGCR

24. Hydroxymethylglutaryl-CoA lyase, EC 4.1.3.4
   Hydroxymethylglutaryl CoA -> Acetoacetate + Acetyl-CoA  (peroxisome/glyoxysome)
   Genes: HMGCL

25. Acetyl-CoA:acetyl-CoA C-acetyltransferase, EC 2.3.1.9
   2 Acetyl-CoA -> Acetoacetyl-CoA + CoA  (peroxisome/glyoxysome)
   Genes: ACAT2

26. Cytochrome P450 lanosterol 14 alpha demethylase  NADP
   2 H+ + Lanosterol + 3 NADPH + 3 O2 -> 4 4 dimethylcholesta 8 14 24 trienol + Formate + 4 H2O + 3 NADP+  (cytosol)
   Genes: CYP4F8

27. Cytochrome P450 lanosterol 14-alpha-demethylase
   2 H+ + Lanosterol + 3 NADPH + 3 O2 -> 4 4 dimethylcholesta 8 14 24 trienol + Formate + 4 H2O + 3 NADP+  (endoplasmic reticulum)
   Genes: CYP51A1

28. Cholesterol monooxygenase, EC 1.14.15.6
   Chsterol c + H+ + NADPH + O2 <-> 20alpha-hydroxy cholesterol + H2O + NADP+  (mitochondria)

29. Sterol O-acyltransferase (acyl-Coenzyme A: cholesterol acyltransferase) 1
   R group 2 Coenzyme A homo sapiens + Chsterol c -> CoA + Cholesterol ester  (cytosol)
   Genes: SOAT1

30. Sterol O-acyltransferase (acyl-Coenzyme A: cholesterol acyltransferase) 1
   R group 1 Coenzyme A homo sapiens + Chsterol c -> CoA + Cholesterol ester  (cytosol)
   Genes: SOAT1

31. Squalene synthase, EC 2.5.1.21
   2 Farnesyl diphosphate + H+ + NADPH -> NADP+ + 2 Diphosphate + Squalene  (endoplasmic reticulum)
   Genes: FDFT1

32. Squalene epoxidase  endoplasmic reticular  NADP, EC 1.14.13.132, 1.14.99.7, 1.14.14.17
   H+ + NADPH + O2 + Squalene -> S Squalene 2 3 epoxide + H2O + NADP+  (endoplasmic reticulum)
   Genes: SQLE

33. Hydroxymethylglutaryl CoA synthase  mitochondrial, EC 2.3.3.10
   Acetoacetyl-CoA + Acetyl-CoA + H2O -> CoA + H+ + Hydroxymethylglutaryl CoA  (mitochondria)
   Genes: HMGCS2

34. Hydroxymethylglutaryl-CoA lyase, EC 4.1.3.4
   Hydroxymethylglutaryl CoA -> Acetoacetate + Acetyl-CoA  (mitochondria)
   Genes: HMGCL or HMGCLL1

Genes: ACAT2, FDPS, NSDHL, HSD17B4, MSMO1, DHCR24, DHCR7, EBP, GGPS1, HMGCR, HMGCS1, HMGCS2, HMGCL, HMGCLL1, CYP4F8, CYP51A1, SC5D, SOAT1, SQLE, FDFT1